# Metabolic pathways - Rugositalea oryzae (part 7 of 9)
KEGG pathway rhz01100
Organism: Rugositalea oryzae (Prokaryotes > Bacteria > Alphaproteobacteria > Rugositalea)
Derived from the reference map by orthology, which does not show that the pathway is active here.

[Further reactions]
alpha-D-Ribose 1-methylphosphonate 5-triphosphate <=> alpha-D-Ribose 1-methylphosphonate 5-phosphate. alpha-D-Ribose 1-methylphosphonate 5-triphosphate + H2O <=> alpha-D-Ribose 1-methylphosphonate 5-phosphate + Diphosphate (R10186, EC 3.6.1.63). Catalysed by alpha-D-ribose 1-methylphosphonate 5-triphosphate diphosphatase: RHPLAN_12810, RHPLAN_12910.
alpha-D-Ribose 1-methylphosphonate 5-phosphate <=> alpha-D-Ribose 1,2-cyclic phosphate 5-phosphate. alpha-D-Ribose 1-methylphosphonate 5-phosphate + S-Adenosyl-L-methionine + Reduced acceptor <=> alpha-D-Ribose 1,2-cyclic phosphate 5-phosphate + Methane + L-Methionine + 5'-Deoxyadenosine + Acceptor (R10204, EC 4.7.1.1). Catalysed by alpha-D-ribose 1-methylphosphonate 5-phosphate C-P lyase: RHPLAN_12850.
alpha-D-Ribose 1,2-cyclic phosphate 5-phosphate <=> D-Ribose 1,5-bisphosphate. alpha-D-Ribose 1,2-cyclic phosphate 5-phosphate + H2O <=> D-Ribose 1,5-bisphosphate (R10205, EC 3.1.4.55). Catalysed by phosphoribosyl 1,2-cyclic phosphate phosphodiesterase: RHPLAN_39810.
Pyruvate <=> (R)-Lactate. (R)-Lactate + 2 Ferricytochrome c <=> Pyruvate + 2 Ferrocytochrome c + 2 H+ (R00197, EC 1.1.2.4). Catalysed by D-lactate dehydrogenase (cytochrome): RHPLAN_57620.
Acetyl phosphate <=> Acetate. Acetyl phosphate + H2O <=> Acetate + Orthophosphate (R00317, EC 3.6.1.7). Catalysed by acylphosphatase: RHPLAN_41020.
Pyruvate <=> L-Cysteine. L-Cysteine + H2O <=> Hydrogen sulfide + Pyruvate + Ammonia (R00782, EC 4.4.1.13). Catalysed by cysteine-S-conjugate beta-lyase: RHPLAN_33550; cysteine-S-conjugate beta-lyase: RHPLAN_59810.
L-Cystine <=> Thiocysteine. L-Cystine + H2O <=> Pyruvate + Ammonia + Thiocysteine (R02408, EC 4.4.1.13). Catalysed by cysteine-S-conjugate beta-lyase: RHPLAN_33550; cysteine-S-conjugate beta-lyase: RHPLAN_59810.
L-Cysteate <=> 3-Sulfopyruvate. L-Cysteate + 2-Oxoglutarate <=> 3-Sulfopyruvate + L-Glutamate (R02433, EC 2.6.1.1). Catalysed by aspartate aminotransferase: RHPLAN_16950.
Pyruvate <=> D-Alanine. D-Alanine + 2-Oxoglutarate <=> Pyruvate + D-Glutamate (R01148, EC 2.6.1.21). Catalysed by D-alanine transaminase: RHPLAN_39700.
D-Alanine <=> D-Alanyl-D-alanine. ATP + 2 D-Alanine <=> ADP + Orthophosphate + D-Alanyl-D-alanine (R01150, EC 6.3.2.4). Catalysed by D-alanine-D-alanine ligase: RHPLAN_16270, RHPLAN_58360.
Pyruvate <=> D-Alanine. D-Amino acid + Pyruvate <=> 2-Oxo acid + D-Alanine (R01344, EC 2.6.1.21). Catalysed by D-alanine transaminase: RHPLAN_39700.
Pyruvate <=> Mercaptopyruvate. Mercaptopyruvate + Thioredoxin <=> Hydrogen sulfide + Pyruvate + Thioredoxin disulfide (R03105, EC 2.8.1.2). Catalysed by thiosulfate/3-mercaptopyruvate sulfurtransferase: RHPLAN_33650, RHPLAN_66880.
Pyruvate <=> Acetate. Pyruvate + Ubiquinone + H2O <=> Acetate + Ubiquinol + CO2 (R03145, EC 1.2.5.1). Catalysed by pyruvate dehydrogenase (quinone): RHPLAN_17530.
3-Sulfinylpyruvate <=> 3-Sulfino-L-alanine. 3-Sulfino-L-alanine + 2-Oxoglutarate <=> 3-Sulfinylpyruvate + L-Glutamate (R02619, EC 2.6.1.1). Catalysed by aspartate aminotransferase: RHPLAN_16950.
L-Cysteine + [Enzyme]-cysteine <=> [Enzyme]-S-sulfanylcysteine. [Enzyme]-cysteine + L-Cysteine <=> [Enzyme]-S-sulfanylcysteine + L-Alanine (R07460, EC 2.8.1.7). Catalysed by cysteine desulfurase: RHPLAN_43520.
Mercaptopyruvate <=> L-Cysteine. L-Cysteine + 2-Oxoglutarate <=> Mercaptopyruvate + Glutamate (R00896, EC 2.6.1.1). Catalysed by aspartate aminotransferase: RHPLAN_16950.
Phosphoenolpyruvate <=> Pyruvate. Nucleoside triphosphate + Pyruvate <=> NDP + Phosphoenolpyruvate (R02320, EC 2.7.1.40). Catalysed by pyruvate kinase: RHPLAN_17590.
Phosphoenolpyruvate <=> Enolpyruvoyl-2-diphospho-5'-guanosine. Phosphoenolpyruvate + GTP <=> Enolpyruvoyl-2-diphospho-5'-guanosine + Diphosphate (R12646, EC 2.7.7.105). Catalysed by 2-phospho-L-lactate/phosphoenolpyruvate guanylyltransferase: RHPLAN_54340.
Glyoxylate <=> Glycolate. Glycolate + NAD+ <=> Glyoxylate + NADH + H+ (R00717, EC 1.1.1.26). Catalysed by glyoxylate reductase: RHPLAN_03820, RHPLAN_60270, RHPLAN_62110.
2-Oxoglutarate <=> Succinyl-CoA. 2-Oxoglutarate + CoA + NAD+ <=> Succinyl-CoA + CO2 + NADH + H+ (R08549, EC 1.2.1.105). Catalysed by 2-oxoglutarate dehydrogenase E1 component: RHPLAN_05020; dihydrolipoyl dehydrogenase: RHPLAN_05040, RHPLAN_39550; 2-oxoglutarate dehydrogenase E2 component (dihydrolipoamide succinyltransferase): RHPLAN_05030.
D-Glutamate <=> D-Glutamine. D-Glutamine + H2O <=> D-Glutamate + Ammonia (R01579, EC 3.5.1.2). Catalysed by glutaminase: RHPLAN_15990; phosphoribosylformylglycinamidine synthase subunit PurQ / glutaminase: RHPLAN_47930.
(3S)-Citramalyl-CoA <=> Itaconyl-CoA. (3S)-Citramalyl-CoA <=> Itaconyl-CoA + H2O (R02491, EC 4.2.1.56). Catalysed by itaconyl-CoA hydratase: RHPLAN_27280.
(3S)-Citramalyl-CoA <=> (S)-2-Methylmalate. Succinyl-CoA + (S)-2-Methylmalate <=> Succinate + (3S)-Citramalyl-CoA (R03154, EC 2.8.3.22). Catalysed by itaconate CoA-transferase: RHPLAN_69680.
5'-Methylthioadenosine <=> 5'-S-Methyl-5'-thioinosine. 5'-Methylthioadenosine + H2O <=> 5'-S-Methyl-5'-thioinosine + Ammonia (R09660, EC 3.5.4.31). Catalysed by 5-methylthioadenosine/S-adenosylhomocysteine deaminase: RHPLAN_55600.
Succinate semialdehyde <=> 2,4-Dihydroxyhept-2-enedioate. Succinate semialdehyde + Pyruvate <=> 2,4-Dihydroxyhept-2-enedioate (R01647, EC 4.1.2.52). Catalysed by 4-hydroxy-2-oxoheptanedioate aldolase: RHPLAN_28500, RHPLAN_47990.
2-Hydroxy-6-oxoocta-2,4,7-trienoate <=> 3-Vinylcatechol. 3-Vinylcatechol + Oxygen <=> 2-Hydroxy-6-oxoocta-2,4,7-trienoate (R05404, EC 1.13.11.2). Catalysed by catechol 2,3-dioxygenase: RHPLAN_14450; catechol 2,3-dioxygenase: RHPLAN_40020.
2-Methylpropanoyl-CoA <=> 2-Methylprop-2-enoyl-CoA. 2-Methylpropanoyl-CoA + Acceptor <=> 2-Methylprop-2-enoyl-CoA + Reduced acceptor (R02661, EC 1.3.8.7). Catalysed by acyl-CoA dehydrogenase: RHPLAN_10340, RHPLAN_13970, RHPLAN_27020, RHPLAN_27300, RHPLAN_31540, RHPLAN_51410, RHPLAN_55930, RHPLAN_69700.
2-Methylprop-2-enoyl-CoA <=> (S)-3-Hydroxyisobutyryl-CoA. 2-Methylprop-2-enoyl-CoA + H2O <=> (S)-3-Hydroxyisobutyryl-CoA (R04224, EC 4.2.1.17). Catalysed by enoyl-CoA hydratase: RHPLAN_03380; 3-hydroxyacyl-CoA dehydrogenase / enoyl-CoA hydratase / 3-hydroxybutyryl-CoA epimerase: RHPLAN_52060, RHPLAN_64150.
(S)-3-Hydroxyisobutyrate <=> (S)-Methylmalonate semialdehyde. (S)-3-Hydroxyisobutyrate + NAD+ <=> (S)-Methylmalonate semialdehyde + NADH + H+ (R05066, EC 1.1.1.31). Catalysed by 3-hydroxyisobutyrate dehydrogenase: RHPLAN_01610, RHPLAN_37250, RHPLAN_54030, RHPLAN_60310, RHPLAN_68250.
(S)-Methylmalonate semialdehyde <=> Propanoyl-CoA. (S)-Methylmalonate semialdehyde + CoA + NAD+ <=> Propanoyl-CoA + CO2 + NADH + H+ (R00935, EC 1.2.1.27). Catalysed by malonate-semialdehyde dehydrogenase (acetylating) / methylmalonate-semialdehyde dehydrogenase: RHPLAN_31990.
(S)-Methylmalonate semialdehyde <=> Methylmalonate. (S)-Methylmalonate semialdehyde + NAD+ + H2O <=> Methylmalonate + NADH + H+ (R03869, EC 1.2.1.3). Catalysed by aldehyde dehydrogenase (NAD+): RHPLAN_33890.
(S)-Methylmalonate semialdehyde <=> L-3-Aminoisobutanoate. L-Alanine + (S)-Methylmalonate semialdehyde <=> Pyruvate + L-3-Aminoisobutanoate (R04187, EC 2.6.1.18). Catalysed by beta-alanine--pyruvate transaminase: RHPLAN_15640.
D-Phenylalanine <=> Phenylpyruvate. D-Phenylalanine + H2O + Quinone <=> Phenylpyruvate + Ammonia + Hydroquinone (R01374, EC 1.4.5.1). Catalysed by D-amino-acid dehydrogenase: RHPLAN_27750.
D-Phenylalanine <=> Phenylpyruvate. D-Phenylalanine + 2-Oxoglutarate <=> Phenylpyruvate + D-Glutamate (R01582, EC 2.6.1.21). Catalysed by D-alanine transaminase: RHPLAN_39700.
2-Phenylacetamide <=> Phenylacetic acid. 2-Phenylacetamide + H2O <=> Phenylacetic acid + Ammonia (R02540, EC 3.5.1.4). Catalysed by amidase: RHPLAN_07510, RHPLAN_28240, RHPLAN_30820, RHPLAN_33540, RHPLAN_41980, RHPLAN_49130, RHPLAN_60040.
Benzene-1,2,4-triol <=> 2-Maleylacetate. Benzene-1,2,4-triol + Oxygen <=> 2-Maleylacetate (R03891, EC 1.13.11.37). Catalysed by hydroxyquinol 1,2-dioxygenase: RHPLAN_08540.
Benzene-1,2,4-triol <=> 3-Hydroxy-cis,cis-muconate. Benzene-1,2,4-triol + Oxygen <=> 3-Hydroxy-cis,cis-muconate (R04061, EC 1.13.11.37). Catalysed by hydroxyquinol 1,2-dioxygenase: RHPLAN_08540.
2,5-Dihydroxybenzoate <=> Maleylpyruvate. 2,5-Dihydroxybenzoate + Oxygen <=> Maleylpyruvate (R02656, EC 1.13.11.4). Catalysed by gentisate 1,2-dioxygenase: RHPLAN_00140, RHPLAN_02730, RHPLAN_03810, RHPLAN_24420, RHPLAN_42050, RHPLAN_61430, RHPLAN_69060.
3-Fumarylpyruvate <=> Fumarate + Pyruvate. 3-Fumarylpyruvate + H2O <=> Fumarate + Pyruvate (R01085, EC 3.7.1.20). Catalysed by fumarylpyruvate hydrolase: RHPLAN_50730.
L-Phenylalanine <=> 2-Phenylacetamide. L-Phenylalanine + Oxygen <=> 2-Phenylacetamide + CO2 (R00698, EC 1.11.1.21). Catalysed by catalase-peroxidase: RHPLAN_03330.
L-Phenylalanine <=> Phenethylamine. L-Phenylalanine <=> Phenethylamine + CO2 (R00699, EC 4.1.1.28). Catalysed by aromatic-L-amino-acid/L-tryptophan decarboxylase: RHPLAN_66990.
(S)-4-Hydroxymandelate <=> 4-Hydroxyphenylglyoxylate. (S)-4-Hydroxymandelate + Oxygen <=> 4-Hydroxyphenylglyoxylate + Hydrogen peroxide (R06633, EC 1.1.3.46). Catalysed by 4-hydroxymandelate oxidase: RHPLAN_58200, RHPLAN_67990.
4-Hydroxyphenylacetate <=> 3,4-Dihydroxyphenylacetate. 4-Hydroxyphenylacetate + Oxygen + NADH + H+ <=> 3,4-Dihydroxyphenylacetate + NAD+ + H2O (R02698, EC 1.14.14.9). Catalysed by 4-hydroxyphenylacetate 3-monooxygenase: RHPLAN_16150, RHPLAN_17100, RHPLAN_22700, RHPLAN_32460, RHPLAN_51690, RHPLAN_54270, RHPLAN_62260.
Feruloyl-CoA <=> 4-Hydroxy-3-methoxyphenyl-beta-hydroxypropanoyl-CoA. Feruloyl-CoA + H2O <=> 4-Hydroxy-3-methoxyphenyl-beta-hydroxypropanoyl-CoA (R05772, EC 4.1.2.61). Catalysed by feruloyl-CoA hydratase/lyase: RHPLAN_21410, RHPLAN_24560, RHPLAN_30660, RHPLAN_30710, RHPLAN_37820.
4-Hydroxy-3-methoxyphenyl-beta-hydroxypropanoyl-CoA <=> 4-Hydroxy-3-methoxy-benzaldehyde. 4-Hydroxy-3-methoxyphenyl-beta-hydroxypropanoyl-CoA <=> 4-Hydroxy-3-methoxy-benzaldehyde + Acetyl-CoA (R05773, EC 4.1.2.61). Catalysed by feruloyl-CoA hydratase/lyase: RHPLAN_21410, RHPLAN_24560, RHPLAN_30660, RHPLAN_30710, RHPLAN_37820.
Ferulate <=> Feruloyl-CoA. Ferulate + CoA + ATP <=> Feruloyl-CoA + Products of ATP breakdown (R05744, EC 6.2.1.34). Catalysed by trans-feruloyl-CoA synthase: RHPLAN_69950.
4-Coumaryl alcohol <=> p-Hydroxyphenyl lignin (R04007, EC 1.11.1.21). Catalysed by catalase-peroxidase: RHPLAN_03330.
Coniferyl alcohol <=> Guaiacyl lignin (R02596, EC 1.11.1.21). Catalysed by catalase-peroxidase: RHPLAN_03330.
Sinapyl alcohol <=> Syringyl lignin (R03919, EC 1.11.1.21). Catalysed by catalase-peroxidase: RHPLAN_03330.
Itaconate <=> Itaconyl-CoA. ATP + Itaconate + CoA <=> ADP + Orthophosphate + Itaconyl-CoA (R02404, EC 6.2.1.5). Catalysed by succinyl-CoA synthetase alpha subunit: RHPLAN_05010; succinyl-CoA synthetase beta subunit: RHPLAN_05000.
Itaconate <=> Itaconyl-CoA. Succinyl-CoA + Itaconate <=> Succinate + Itaconyl-CoA (R02407, EC 2.8.3.-). Catalysed by itaconate CoA-transferase: RHPLAN_69680.
GTP <=> GMP. GTP + H2O <=> GMP + Diphosphate (R00426, EC 3.6.1.9). Catalysed by nucleoside triphosphate diphosphatase: RHPLAN_39750.
GTP <=> Guanosine 3'-diphosphate 5'-triphosphate. ATP + GTP <=> AMP + Guanosine 3'-diphosphate 5'-triphosphate (R00429, EC 2.7.6.5). Catalysed by GTP diphosphokinase / guanosine-3',5'-bis(diphosphate) 3'-diphosphatase: RHPLAN_36890.
Guanosine 3'-diphosphate 5'-triphosphate <=> Guanosine 3',5'-bis(diphosphate). Guanosine 3'-diphosphate 5'-triphosphate + H2O <=> Guanosine 3',5'-bis(diphosphate) + Orthophosphate (R03409, EC 3.6.1.11, 3.6.1.40). Catalysed by exopolyphosphatase / guanosine-5'-triphosphate,3'-diphosphate pyrophosphatase: RHPLAN_44500, RHPLAN_45600.
Guanosine 3',5'-bis(diphosphate) <=> GDP. Guanosine 3',5'-bis(diphosphate) + H2O <=> GDP + Diphosphate (R00336, EC 3.1.7.2). Catalysed by GTP diphosphokinase / guanosine-3',5'-bis(diphosphate) 3'-diphosphatase: RHPLAN_36890.
GDP <=> GTP. GTP + Pyruvate <=> GDP + Phosphoenolpyruvate (R00430, EC 2.7.1.40). Catalysed by pyruvate kinase: RHPLAN_17590.
GTP <=> 3',5'-Cyclic GMP. GTP <=> 3',5'-Cyclic GMP + Diphosphate (R00434, EC 4.6.1.1). Catalysed by adenylate cyclase: RHPLAN_10600, RHPLAN_22940, RHPLAN_23070, RHPLAN_49460, RHPLAN_59920, RHPLAN_69280.
Guanine <=> GMP. GMP + Diphosphate <=> Guanine + 5-Phospho-alpha-D-ribose 1-diphosphate (R01229, EC 2.4.2.22). Catalysed by xanthine phosphoribosyltransferase: RHPLAN_43240.
Xanthine <=> Xanthosine 5'-phosphate. Xanthosine 5'-phosphate + Diphosphate <=> Xanthine + 5-Phospho-alpha-D-ribose 1-diphosphate (R02142, EC 2.4.2.22). Catalysed by xanthine phosphoribosyltransferase: RHPLAN_43240.
Xanthosine 5'-phosphate <=> Xanthosine. Xanthosine 5'-phosphate + H2O <=> Xanthosine + Orthophosphate (R02719, EC 3.1.3.5). Catalysed by 5'/3'-nucleotidase: RHPLAN_34390; 5'-nucleotidase / UDP-sugar diphosphatase: RHPLAN_16970.
dGTP <=> dGMP. dGTP + H2O <=> dGMP + Diphosphate (R01855, EC 3.6.1.-). Catalysed by XTP/dITP diphosphohydrolase: RHPLAN_02880.
dGTP <=> Deoxyguanosine. dGTP + H2O <=> Deoxyguanosine + Triphosphate (R01856, EC 3.1.5.1). Catalysed by dGTPase: RHPLAN_34290.
Deoxyguanosine <=> dGMP. dGMP + H2O <=> Deoxyguanosine + Orthophosphate (R01968, EC 3.1.3.5, 3.1.3.89). Catalysed by 5'/3'-nucleotidase: RHPLAN_34390; 5'-nucleotidase: RHPLAN_25440; 5'-nucleotidase / UDP-sugar diphosphatase: RHPLAN_16970.
Dihydrofolate <=> Folate. Dihydrofolate + NAD+ <=> Folate + NADH + H+ (R02235, EC 1.5.1.3). Catalysed by dihydrofolate reductase: RHPLAN_57500.
Folate <=> Tetrahydrofolate. Tetrahydrofolate + 2 NAD+ <=> Folate + 2 NADH + 2 H+ (R00937, EC 1.5.1.3). Catalysed by dihydrofolate reductase: RHPLAN_57500.
Folinic acid <=> 5,10-Methenyltetrahydrofolate. ATP + Folinic acid + H+ <=> ADP + Orthophosphate + 5,10-Methenyltetrahydrofolate (R02301, EC 6.3.3.2). Catalysed by 5-formyltetrahydrofolate cyclo-ligase: RHPLAN_18530, RHPLAN_27140.
Tetrahydrofolate <=> 10-Formyltetrahydrofolate. L-Methionyl-tRNA + 10-Formyltetrahydrofolate <=> Tetrahydrofolate + N-Formylmethionyl-tRNA (R03940, EC 2.1.2.9). Catalysed by methionyl-tRNA formyltransferase: RHPLAN_13140, RHPLAN_66750.
Tetrahydrofolate <=> 5,10-Methenyltetrahydrofolate. 5'-Phosphoribosylglycinamide + 5,10-Methenyltetrahydrofolate + H2O <=> 5'-Phosphoribosyl-N-formylglycinamide + Tetrahydrofolate (R04326, EC 2.1.2.2). Catalysed by phosphoribosylglycinamide formyltransferase 1: RHPLAN_44560.
Folate <=> Tetrahydrofolate. Tetrahydrofolate + 2 NADP+ <=> Folate + 2 NADPH + 2 H+ (R00940, EC 1.5.1.3). Catalysed by dihydrofolate reductase: RHPLAN_57500.
Dihydrofolate <=> Folate. Dihydrofolate + NADP+ <=> Folate + NADPH + H+ (R02236, EC 1.5.1.3). Catalysed by dihydrofolate reductase: RHPLAN_57500.
L-Methionine <=> Methanethiol. O-Acetyl-L-homoserine + Methanethiol <=> L-Methionine + Acetate (R00651, EC 2.5.1.49). Catalysed by O-acetylhomoserine (thiol)-lyase: RHPLAN_35590, RHPLAN_38300.
Thiosulfate <=> Sulfite. Thiosulfate + Cyanide ion <=> Sulfite + Thiocyanate (R01931, EC 2.8.1.1). Catalysed by thiosulfate/3-mercaptopyruvate sulfurtransferase: RHPLAN_33650, RHPLAN_66880.
Adenosine <=> Adenine. Adenosine + Orthophosphate <=> Adenine + alpha-D-Ribose 1-phosphate (R01561, EC 2.4.2.1). Catalysed by purine-nucleoside/S-methyl-5'-thioadenosine phosphorylase / adenosine deaminase: RHPLAN_14860.
AMP <=> Adenine. AMP + Diphosphate <=> Adenine + 5-Phospho-alpha-D-ribose 1-diphosphate (R00190, EC 2.4.2.7). Catalysed by adenine phosphoribosyltransferase: RHPLAN_24860.
ATP <=> AMP. ATP + H2O <=> AMP + Diphosphate (R00087, EC 3.6.1.9). Catalysed by nucleoside triphosphate diphosphatase: RHPLAN_39750.
ATP <=> 3',5'-Cyclic AMP. ATP <=> 3',5'-Cyclic AMP + Diphosphate (R00089, EC 4.6.1.1). Catalysed by adenylate cyclase: RHPLAN_10600, RHPLAN_22940, RHPLAN_23070, RHPLAN_49460, RHPLAN_59920, RHPLAN_69280.
dATP <=> dADP. dATP + Pyruvate <=> dADP + Phosphoenolpyruvate (R01138, EC 2.7.1.40). Catalysed by pyruvate kinase: RHPLAN_17590.
dADP <=> dAMP. ATP + dAMP <=> ADP + dADP (R01547, EC 2.7.4.3). Catalysed by adenylate kinase: RHPLAN_41530.
dAMP <=> Deoxyadenosine. dAMP + H2O <=> Deoxyadenosine + Orthophosphate (R02088, EC 3.1.3.5, 3.1.3.89). Catalysed by 5'/3'-nucleotidase: RHPLAN_34390; 5'-nucleotidase: RHPLAN_25440; 5'-nucleotidase / UDP-sugar diphosphatase: RHPLAN_16970.
Sulfite <=> Sulfate. Sulfite + Quinone + H2O <=> Sulfate + Hydroquinone (R11487, EC 1.8.5.6). Catalysed by sulfite dehydrogenase (quinone) subunit SoeA: RHPLAN_04100; sulfite dehydrogenase (quinone) subunit SoeB: RHPLAN_04090; sulfite dehydrogenase (quinone) subunit SoeC: RHPLAN_04080.
Dimethyl sulfone <=> Methanesulfonic acid. Dimethyl sulfone + 2 Reduced FMN + 2 Oxygen <=> Methanesulfonic acid + Formaldehyde + 2 FMN + 2 H2O (R10203, EC 1.14.14.35). Catalysed by dimethylsulfone monooxygenase: RHPLAN_22460, RHPLAN_70440.
Methanesulfonic acid <=> Sulfite. Methanesulfonic acid + Reduced FMN + Oxygen <=> FMN + Sulfite + H2O + Formaldehyde (R10206, EC 1.14.14.34, 1.14.14.5). Catalysed by alkanesulfonate monooxygenase: RHPLAN_44900.
Methanethiol <=> Dimethyl sulfide. S-Adenosyl-L-methionine + Methanethiol <=> S-Adenosyl-L-homocysteine + Dimethyl sulfide (R11546, EC 2.1.1.334). Catalysed by methanethiol S-methyltransferase: RHPLAN_57630.
Cob(I)yrinate a,c diamide <=> Adenosyl cobyrinate a,c diamide. Cob(I)yrinate a,c diamide + ATP <=> Adenosyl cobyrinate a,c diamide + Triphosphate (R05220, EC 2.5.1.17). Catalysed by cob(I)alamin adenosyltransferase: RHPLAN_11860; cob(I)alamin adenosyltransferase: RHPLAN_54990.
1-(5'-Phosphoribosyl)-5-amino-4-imidazolecarboxamide <=> 5-Amino-4-imidazolecarboxyamide. 1-(5'-Phosphoribosyl)-5-amino-4-imidazolecarboxamide + Diphosphate <=> 5-Amino-4-imidazolecarboxyamide + 5-Phospho-alpha-D-ribose 1-diphosphate (R04378, EC 2.4.2.7). Catalysed by adenine phosphoribosyltransferase: RHPLAN_24860.
Dimethylallyl diphosphate <=> tRNA containing 6-isopentenyladenosine. Dimethylallyl diphosphate + tRNA adenine <=> Diphosphate + tRNA containing 6-isopentenyladenosine (R01122, EC 2.5.1.75). Catalysed by tRNA dimethylallyltransferase: RHPLAN_57440.
D-Fructose 1-phosphate <=> Glycerone phosphate. D-Fructose 1-phosphate <=> Glycerone phosphate + D-Glyceraldehyde (R02568, EC 4.1.2.13). Catalysed by fructose-bisphosphate aldolase, class I: RHPLAN_18400.
D-Mannose <=> D-Mannose 6-phosphate. Protein N(pi)-phospho-L-histidine + D-Mannose <=> Protein histidine + D-Mannose 6-phosphate (R02630, EC 2.7.1.191). Catalysed by mannose PTS system EIIA component: RHPLAN_67620.
beta-D-Glucose <=> beta-D-Glucose 6-phosphate. Polyphosphate + beta-D-Glucose <=> Polyphosphate + beta-D-Glucose 6-phosphate (R02187, EC 2.7.1.63). Catalysed by polyphosphate glucokinase: RHPLAN_25780.
CTP <=> CMP. CTP + H2O <=> CMP + Diphosphate (R00515, EC 3.6.1.9, 3.6.1.-). Catalysed by nucleoside triphosphate diphosphatase: RHPLAN_39750; nucleoside triphosphate pyrophosphatase: RHPLAN_02470, RHPLAN_63350.
CMP <=> Cytidine. CMP + H2O <=> Cytidine + Orthophosphate (R00511, EC 3.1.3.5). Catalysed by 5'/3'-nucleotidase: RHPLAN_34390; 5'-nucleotidase / UDP-sugar diphosphatase: RHPLAN_16970.
Cytidine <=> Uridine. Cytidine + H2O <=> Uridine + Ammonia (R01878, EC 3.5.4.5). Catalysed by cytidine deaminase: RHPLAN_18680.
Uracil <=> Cytosine. Cytosine + H2O <=> Uracil + Ammonia (R00974, EC 3.5.4.1). Catalysed by cytosine/creatinine deaminase: RHPLAN_14640, RHPLAN_22380, RHPLAN_70520.
CDP <=> CMP. ATP + CMP <=> ADP + CDP (R00512, EC 2.7.4.25). Catalysed by CMP/dCMP kinase: RHPLAN_03660.
dCTP <=> dUTP. dCTP + H2O <=> dUTP + Ammonia (R02325, EC 3.5.4.13). Catalysed by dCTP deaminase: RHPLAN_64590.
dUDP <=> dUMP. ATP + dUMP <=> ADP + dUDP (R02098, EC 2.7.4.9). Catalysed by dTMP kinase: RHPLAN_39850.
L-Lysine <=> (3S)-3,6-Diaminohexanoate (R00461, EC 5.4.3.2). Catalysed by lysine 2,3-aminomutase: RHPLAN_69320.
(S)-5-Amino-3-oxohexanoic acid <=> L-3-Aminobutyryl-CoA. (S)-5-Amino-3-oxohexanoic acid + Acetyl-CoA <=> L-3-Aminobutyryl-CoA + Acetoacetate (R10564, EC 2.3.1.247). Catalysed by 3-keto-5-aminohexanoate cleavage enzyme: RHPLAN_54170.
D-Lysine <=> 6-Amino-2-oxohexanoate. D-Lysine + 2-Oxo acid <=> 6-Amino-2-oxohexanoate + D-Amino acid (R02851, EC 2.6.1.21). Catalysed by D-alanine transaminase: RHPLAN_39700.
L-Serine <=> 5,10-Methylenetetrahydromethanopterin. L-Serine + 5,6,7,8-Tetrahydromethanopterin <=> 5,10-Methylenetetrahydromethanopterin + Glycine + H2O (R09099, EC 2.1.2.1). Catalysed by glycine hydroxymethyltransferase: RHPLAN_37490.
N-Acetyl-D-glucosamine <=> N-Acetyl-alpha-D-glucosamine 1-phosphate. N-Acetyl-D-glucosamine + ATP <=> N-Acetyl-alpha-D-glucosamine 1-phosphate + ADP (R08968, EC 2.7.1.162, 2.7.1.-). Catalysed by N-acetylmuramate 1-kinase: RHPLAN_03470.
Chitobiose <=> N-Acetyl-D-glucosamine. Chitobiose + H2O <=> 2 N-Acetyl-D-glucosamine (R00022, EC 3.2.1.52). Catalysed by beta-N-acetylhexosaminidase: RHPLAN_18200, RHPLAN_34320.
Uroporphyrinogen I <=> Coproporphyrinogen I. Uroporphyrinogen I <=> Coproporphyrinogen I + 4 CO2 (R04972, EC 4.1.1.37). Catalysed by uroporphyrinogen decarboxylase: RHPLAN_02450.
Heme <=> Heme O. Heme + H2O + trans,trans-Farnesyl diphosphate <=> Heme O + Diphosphate (R07411, EC 2.5.1.141). Catalysed by heme o synthase: RHPLAN_63970.
Heme O <=> Heme A. Heme O + H2O + 2 Acceptor <=> Heme A + 2 Reduced acceptor (R07412, EC 1.17.99.9). Catalysed by heme a synthase: RHPLAN_38270.
Hydroxyproline <=> L-1-Pyrroline-3-hydroxy-5-carboxylate. Hydroxyproline + NAD+ <=> L-1-Pyrroline-3-hydroxy-5-carboxylate + NADH + H+ (R03291, EC 1.5.1.2). Catalysed by pyrroline-5-carboxylate reductase: RHPLAN_14820.
Hydroxyproline <=> L-1-Pyrroline-3-hydroxy-5-carboxylate. Hydroxyproline + NADP+ <=> L-1-Pyrroline-3-hydroxy-5-carboxylate + NADPH + H+ (R03293, EC 1.5.1.2). Catalysed by pyrroline-5-carboxylate reductase: RHPLAN_14820.
alpha-D-Ribose 1-phosphate <=> D-Ribose 5-phosphate (R01057, EC 5.4.2.2). Catalysed by phosphomannomutase / phosphoglucomutase: RHPLAN_67310.
UMP <=> UTP. UTP + H2O <=> UMP + Diphosphate (R00662, EC 3.6.1.9, 3.6.1.-). Catalysed by nucleoside triphosphate diphosphatase: RHPLAN_39750; nucleoside triphosphate pyrophosphatase: RHPLAN_02470, RHPLAN_63350.
UMP <=> Uridine. UMP + H2O <=> Uridine + Orthophosphate (R00963, EC 3.1.3.5). Catalysed by 5'/3'-nucleotidase: RHPLAN_34390; 5'-nucleotidase / UDP-sugar diphosphatase: RHPLAN_16970.
UMP <=> Uracil. UMP + Diphosphate <=> Uracil + 5-Phospho-alpha-D-ribose 1-diphosphate (R00966, EC 2.4.2.9). Catalysed by uracil phosphoribosyltransferase: RHPLAN_55130.
Thiamin diphosphate <=> Thiamin triphosphate. Thiamin diphosphate + ADP <=> Thiamin triphosphate + AMP (R11319, EC 2.7.4.3). Catalysed by adenylate kinase: RHPLAN_41530.
1-Phosphatidyl-D-myo-inositol <=> Inositol 1-phosphate. 1-Phosphatidyl-D-myo-inositol + H2O <=> Inositol 1-phosphate + 1,2-Diacyl-sn-glycerol (R03332, EC 3.1.4.3). Catalysed by phospholipase C: RHPLAN_65790.
Inositol 1-phosphate <=> myo-Inositol. Inositol 1-phosphate + H2O <=> myo-Inositol + Orthophosphate (R01185, EC 3.1.3.25). Catalysed by myo-inositol-1(or 4)-monophosphatase: RHPLAN_15140, RHPLAN_18340.
myo-Inositol <=> 2,4,6/3,5-Pentahydroxycyclohexanone. myo-Inositol + NAD+ <=> 2,4,6/3,5-Pentahydroxycyclohexanone + NADH + H+ (R01183, EC 1.1.1.18). Catalysed by myo-inositol 2-dehydrogenase / D-chiro-inositol 1-dehydrogenase: RHPLAN_11200.
Triacylated phosphatidyl-myo-inositol monomannoside <=> Triacylated phosphatidyl-myo-inositol dimannoside. GDP-D-mannose + Triacylated phosphatidyl-myo-inositol monomannoside <=> GDP + Triacylated phosphatidyl-myo-inositol dimannoside (R12041, EC 2.4.1.346). Catalysed by phosphatidyl-myo-inositol dimannoside synthase: RHPLAN_53350.
Phosphatidyl-myo-inositol monomannoside <=> Phosphatidyl-myo-inositol dimannoside. GDP-D-mannose + Phosphatidyl-myo-inositol monomannoside <=> GDP + Phosphatidyl-myo-inositol dimannoside (R12040, EC 2.4.1.346). Catalysed by phosphatidyl-myo-inositol dimannoside synthase: RHPLAN_53350.
3,4-Dihydroxybenzoate <=> 4-Carboxy-2-hydroxymuconate semialdehyde. 3,4-Dihydroxybenzoate + Oxygen <=> 4-Carboxy-2-hydroxymuconate semialdehyde (R01632, EC 1.13.11.8). Catalysed by protocatechuate 4,5-dioxygenase, alpha chain: RHPLAN_00100, RHPLAN_69870; protocatechuate 4,5-dioxygenase, beta chain: RHPLAN_00110, RHPLAN_69860.
4-Hydroxybenzoate <=> 3,4-Dihydroxybenzoate. 4-Hydroxybenzoate + Oxygen + NADPH + H+ <=> 3,4-Dihydroxybenzoate + NADP+ + H2O (R01298, EC 1.14.13.2). Catalysed by p-hydroxybenzoate 3-monooxygenase: RHPLAN_00710, RHPLAN_43330.
2-Polyprenyl-6-methoxyphenol <=> 2-Polyprenyl-6-methoxy-1,4-benzoquinone. 2-Polyprenyl-6-methoxyphenol + Oxygen <=> 2-Polyprenyl-6-methoxy-1,4-benzoquinone + H2O (R08773, EC 1.14.13.-). Catalysed by 2-octaprenyl-6-methoxyphenol hydroxylase: RHPLAN_02040, RHPLAN_35840.
2-Polyprenyl-6-methoxy-1,4-benzoquinone <=> 2-Polyprenyl-3-methyl-6-methoxy-1,4-benzoquinone. 2-Polyprenyl-6-methoxy-1,4-benzoquinone + S-Adenosyl-L-methionine <=> 2-Polyprenyl-3-methyl-6-methoxy-1,4-benzoquinone + S-Adenosyl-L-homocysteine (R08774). Catalysed by demethylmenaquinone methyltransferase / 2-methoxy-6-polyprenyl-1,4-benzoquinol methylase: RHPLAN_03400.
Links Ubiquinol and Ubiquinone. 2 Ubiquinol + Oxygen + 4 H+ <=> 2 Ubiquinone + 2 H2O + 4 H+ (R11325, EC 7.1.1.7). Catalysed by cytochrome bd ubiquinol oxidase subunit I: RHPLAN_25140; cytochrome bd ubiquinol oxidase subunit II: RHPLAN_25130.
meso-2,6-Diaminoheptanedioate <=> UDP-N-acetylmuramoyl-L-alanyl-gamma-D-glutamyl-meso-2,6-diaminopimelate. ATP + UDP-N-acetylmuramoyl-L-alanyl-D-glutamate + meso-2,6-Diaminoheptanedioate <=> ADP + Orthophosphate + UDP-N-acetylmuramoyl-L-alanyl-gamma-D-glutamyl-meso-2,6-diaminopimelate (R02788, EC 6.3.2.13). Catalysed by UDP-N-acetylmuramoyl-L-alanyl-D-glutamate--2,6-diaminopimelate ligase: RHPLAN_58470.
UDP-N-acetylmuramoyl-L-alanyl-gamma-D-glutamyl-meso-2,6-diaminopimelate <=> UDP-N-acetylmuramoyl-L-alanyl-D-glutamyl-6-carboxy-L-lysyl-D-alanyl-D-alanine. ATP + UDP-N-acetylmuramoyl-L-alanyl-gamma-D-glutamyl-meso-2,6-diaminopimelate + D-Alanyl-D-alanine <=> ADP + Orthophosphate + UDP-N-acetylmuramoyl-L-alanyl-D-glutamyl-6-carboxy-L-lysyl-D-alanyl-D-alanine (R04617, EC 6.3.2.10). Catalysed by UDP-N-acetylmuramoyl-tripeptide--D-alanyl-D-alanine ligase: RHPLAN_58460.
UDP-N-acetylmuramoyl-L-alanyl-D-glutamyl-6-carboxy-L-lysyl-D-alanyl-D-alanine <=> Undecaprenyl-diphospho-N-acetylmuramoyl-L-alanyl-D-glutamyl-meso-2,6-diaminopimeloyl-D-alanyl-D-alanine. UDP-N-acetylmuramoyl-L-alanyl-D-glutamyl-6-carboxy-L-lysyl-D-alanyl-D-alanine + di-trans,poly-cis-Undecaprenyl phosphate <=> UMP + Undecaprenyl-diphospho-N-acetylmuramoyl-L-alanyl-D-glutamyl-meso-2,6-diaminopimeloyl-D-alanyl-D-alanine (R05630, EC 2.7.8.13). Catalysed by phospho-N-acetylmuramoyl-pentapeptide-transferase: RHPLAN_58450.
Undecaprenyl-diphospho-N-acetylmuramoyl-L-alanyl-D-glutamyl-meso-2,6-diaminopimeloyl-D-alanyl-D-alanine <=> Undecaprenyl-diphospho-N-acetylmuramoyl-(N-acetylglucosamine)-L-alanyl-D-glutamyl-meso-2,6-diaminopimeloyl-D-alanyl-D-alanine. Undecaprenyl-diphospho-N-acetylmuramoyl-L-alanyl-D-glutamyl-meso-2,6-diaminopimeloyl-D-alanyl-D-alanine + UDP-N-acetyl-alpha-D-glucosamine <=> Undecaprenyl-diphospho-N-acetylmuramoyl-(N-acetylglucosamine)-L-alanyl-D-glutamyl-meso-2,6-diaminopimeloyl-D-alanyl-D-alanine + UDP (R05032, EC 2.4.1.227). Catalysed by UDP-N-acetylglucosamine--N-acetylmuramyl-(pentapeptide) pyrophosphoryl-undecaprenol N-acetylglucosamine transferase: RHPLAN_58400.
UDP-glucose <=> D-Glucose 1-phosphate. UDP-glucose + H2O <=> UMP + D-Glucose 1-phosphate (R00287, EC 3.6.1.9). Catalysed by nucleoside triphosphate diphosphatase: RHPLAN_39750.
Sucrose <=> D-Glucose + D-Fructose. Sucrose + H2O <=> D-Fructose + D-Glucose (R00801, EC 3.2.1.20). Catalysed by alpha-glucosidase: RHPLAN_38710.
UDP-glucose <=> alpha,alpha'-Trehalose 6-phosphate. UDP-glucose + alpha-D-Glucose 6-phosphate <=> UDP + alpha,alpha'-Trehalose 6-phosphate (R02737, EC 2.4.1.15). Catalysed by trehalose 6-phosphate synthase: RHPLAN_47790.
alpha,alpha'-Trehalose 6-phosphate <=> alpha,alpha-Trehalose. alpha,alpha'-Trehalose 6-phosphate + H2O <=> alpha,alpha-Trehalose + Orthophosphate (R02778, EC 3.1.3.12). Catalysed by trehalose 6-phosphate phosphatase: RHPLAN_47800.
D-Glucuronolactone <=> D-Glucarate. D-Glucuronolactone + NAD+ + 2 H2O <=> D-Glucarate + NADH + H+ (R02957, EC 1.2.1.3). Catalysed by aldehyde dehydrogenase (NAD+): RHPLAN_33890.
O-Succinyl-L-homoserine <=> 2-Oxobutanoate. O-Succinyl-L-homoserine + H2O <=> 2-Oxobutanoate + Succinate + Ammonia (R00999, EC 2.5.1.48). Catalysed by cystathionine gamma-synthase: RHPLAN_27160, RHPLAN_66180.
O-Succinyl-L-homoserine <=> L-Homocysteine. O-Succinyl-L-homoserine + Hydrogen sulfide <=> L-Homocysteine + Succinate (R01288, EC 2.5.1.48, 2.5.1.-). Catalysed by cystathionine gamma-synthase: RHPLAN_27160, RHPLAN_66180; O-succinylhomoserine sulfhydrylase: RHPLAN_64600.
cis-1,2-Dihydroxy-4-methylcyclohexa-3,5-diene-1-carboxylate <=> 4-Methylcatechol. cis-1,2-Dihydroxy-4-methylcyclohexa-3,5-diene-1-carboxylate + NADP+ <=> 4-Methylcatechol + CO2 + NADPH + H+ (R05293, EC 1.3.1.67). Catalysed by dihydroxycyclohexadiene carboxylate dehydrogenase: RHPLAN_59320.
Indole-3-acetaldehyde <=> Indole-3-acetate. Indole-3-acetaldehyde + NAD+ + H2O <=> Indole-3-acetate + NADH + H+ (R02678, EC 1.2.1.3). Catalysed by aldehyde dehydrogenase (NAD+): RHPLAN_33890.
(Indol-3-yl)acetamide <=> Indole-3-acetate. (Indol-3-yl)acetamide + H2O <=> Indole-3-acetate + Ammonia (R03096, EC 3.5.1.4). Catalysed by amidase: RHPLAN_07510, RHPLAN_28240, RHPLAN_30820, RHPLAN_33540, RHPLAN_41980, RHPLAN_49130, RHPLAN_60040.
(Indol-3-yl)acetamide <=> 3-Indoleacetonitrile. (Indol-3-yl)acetamide <=> 3-Indoleacetonitrile + H2O (R04020, EC 4.2.1.84). Catalysed by nitrile hydratase subunit alpha: RHPLAN_13930; nitrile hydratase subunit beta: RHPLAN_13920, RHPLAN_42280, RHPLAN_42290.
3-Indoleacetonitrile <=> Indole-3-acetate. 3-Indoleacetonitrile + 2 H2O <=> Indole-3-acetate + Ammonia (R03093, EC 3.5.5.1). Catalysed by nitrilase: RHPLAN_45640.
Benzoyl-CoA <=> Benzoate. ATP + Benzoate + CoA <=> AMP + Diphosphate + Benzoyl-CoA (R01422, EC 6.2.1.25). Catalysed by benzoate-CoA ligase: RHPLAN_60910.
4-Hydroxybenzoyl-CoA <=> 4-Hydroxybenzoate. ATP + 4-Hydroxybenzoate + CoA <=> AMP + Diphosphate + 4-Hydroxybenzoyl-CoA (R01300, EC 6.2.1.27). Catalysed by 3-hydroxybenzoate/4-hydroxybenzoate---CoA ligase: RHPLAN_70010.
4-Hydroxybenzoyl-CoA <=> 4-Hydroxybenzoate. 4-Hydroxybenzoyl-CoA + H2O <=> 4-Hydroxybenzoate + CoA (R01301, EC 3.1.2.23). Catalysed by 4-hydroxybenzoyl-CoA thioesterase: RHPLAN_69970.
3-Oxoadipyl-CoA <=> 3-Oxoadipate. Succinyl-CoA + 3-Oxoadipate <=> Succinate + 3-Oxoadipyl-CoA (R02990, EC 2.8.3.6). Catalysed by 3-oxoadipate CoA-transferase, alpha subunit: RHPLAN_22050; 3-oxoadipate CoA-transferase, beta subunit: RHPLAN_22040.
3-Oxoadipate <=> 2-Maleylacetate. 3-Oxoadipate + NAD+ <=> 2-Maleylacetate + NADH + H+ (R02988, EC 1.3.1.32). Catalysed by maleylacetate reductase: RHPLAN_46140.
